One subsystem of AGORA2 Staphylococcus aureus M0029, a genome-scale metabolic model of Staphylococcus aureus M0029, version 2.01: 67 reactions and 30 genes.

1. 2,3-Cyclic UMP 3-nucleotidohydrolase, EC 3.1.4.16
   2,3-cyclic UMP(1-) + H2O → 3-UMP(2-) + H+  (cytosol)
   Genes: SWE_RS06530 or SWE_RS15890

2. 2,3-Cyclic CMP 3-nucleotidohydrolase, EC 3.1.4.16
   2,3-Cyclic CMP + H2O → 3-cmp + H+  (cytosol)
   Genes: SWE_RS06530 or SWE_RS15890

3. 2,3-Cyclic AMP 3-nucleotidohydrolase, EC 3.1.4.16
   2,3-Cyclic AMP + H2O → 3-AMP(2-) + H+  (cytosol)
   Genes: SWE_RS15890 or SWE_RS06530

4. 2,3-Cyclic GMP 3-nucleotidohydrolase, EC 3.1.4.16
   2,3-Cyclic GMP + H2O → 3-GMP + H+  (cytosol)
   Genes: SWE_RS06530 or SWE_RS15890

5. Adenylate Kinase, EC 2.7.4.3
   AMP + ATP ⇌ 2 ADP  (cytosol)
   Genes: 1157005.3.1720_17.peg

6. adenylate kinase (Inorganic triphosphate), EC 2.7.4.3
   AMP + triphosphate(5-) ⇌ ADP + Diphosphate  (cytosol)
   Genes: SWE_RS12845

7. Adentylate Kinase (GTP), EC 2.7.4.10, 2.7.4.4
   AMP + GTP ⇌ ADP + GDP  (cytosol)
   Genes: 1157005.3.1720_17.peg

8. Adenylate Cyclase, EC 4.6.1.1
   ATP → 3,5-cyclic AMP(1-) + Diphosphate  (cytosol)
   Genes: SWE_RS06435 or SWE_RS06435

9. ADPribose Diphosphatase, EC 3.6.1.13
   ADPribose + H2O → AMP + 2 H+ + alpha-D-Ribose 5-phosphate  (cytosol)
   Genes: SWE_RS08865

10. 3, 5-Bisphosphate Nucleotidase, EC 3.1.3.7, 3.1.3.97
   H2O + adenosine 3,5-bismonophosphate(4-) → AMP + phosphate  (cytosol)

11. ATPcytidine 5-Phosphotransferase, EC 2.7.1.213, 2.7.1.48
   ATP + Cytidine → ADP + CMP + H+  (cytosol)
   Genes: SWE_RS09405

12. cytidine kinase (GTP), EC 2.7.1.213, 2.7.1.48
   Cytidine + GTP → CMP + GDP + H+  (cytosol)
   Genes: SWE_RS09405

13. Cytidylate Kinase (CMP), EC 2.7.4.14, 2.7.4.25
   ATP + CMP ⇌ ADP + CDP  (cytosol)
   Genes: SWE_RS08755

14. adenylate kinase (CTP)
   AMP + CTP ⇌ ADP + CDP  (cytosol)
   Genes: 1157005.3.1720_17.peg

15. Nucleoside-Diphosphate Kinase (ATP:CDP), EC 2.7.4.6
   ATP + CDP ⇌ ADP + CTP  (cytosol)
   Genes: SWE_RS08715

16. ribonucleoside-triphosphate reductase (CTP), EC 1.17.4.2
   CTP + Reduced thioredoxin → dCTP + H2O + Oxidized thioredoxin  (cytosol)
   Genes: SWE_RS14745

17. adenylate kinase (dCTP)
   AMP + dCTP ⇌ ADP + dCDP  (cytosol)
   Genes: 1157005.3.1720_17.peg

18. Cytidylate Kinase (dCMP), EC 2.7.4.13, 2.7.4.14, 2.7.4.25
   ATP + dCMP ⇌ ADP + dCDP  (cytosol)
   Genes: SWE_RS08755

19. Nucleoside-Diphosphate Kinase (ATP:dCDP), EC 2.7.4.6
   ATP + dCDP ⇌ ADP + dCTP  (cytosol)
   Genes: SWE_RS08715

20. Ribonucleoside-Diphosphate Reductase (CDP), EC 1.17.4.1
   CDP + Reduced thioredoxin → dCDP + H2O + Oxidized thioredoxin  (cytosol)
   Genes: SWE_RS05205 and SWE_RS05195 and SWE_RS05200

21. Deoxyuridine Kinase (ATP:Deoxyuridine), EC 2.7.1.145, 2.7.1.21
   ATP + Deoxyuridine → ADP + dUMP + H+  (cytosol)
   Genes: SWE_RS11970

22. Thymidylate Synthase, EC 2.1.1.45
   dUMP + 5,10-Methylenetetrahydrofolate → 7,8-Dihydrofolate + dTMP  (cytosol)
   Genes: 1157005.3.881_20.peg

23. DTMP Kinase, EC 2.7.4.12, 2.7.4.13, 2.7.4.9
   ATP + dTMP → ADP + dTDP  (cytosol)
   Genes: SWE_RS17420

24. adenylate kinase (dTTP)
   AMP + dTTP ⇌ ADP + dTDP  (cytosol)
   Genes: 1157005.3.1720_17.peg

25. Nucleoside-Diphosphate Kinase (ATP:dTDP), EC 2.7.4.6
   ATP + dTDP ⇌ ADP + dTTP  (cytosol)
   Genes: SWE_RS08715

26. Deoxyuridine Phosphorylase, EC 2.4.2.1, 2.4.2.2, 2.4.2.3, 2.4.2.4
   Deoxyuridine + phosphate ⇌ 2-Deoxy-D-ribose 1-phosphate + uracil  (cytosol)
   Genes: (SWE_RS12065 or SWE_RS15845) or SWE_RS12055

27. Inosine hydrolase, EC 3.2.2.8
   H2O + Inosine → Hypoxanthine + D-ribose  (cytosol)
   Genes: SWE_RS16370

28. Nucleoside-Diphosphate Kinase (ATP:GDP), EC 2.7.4.6
   ATP + GDP ⇌ ADP + GTP  (cytosol)
   Genes: SWE_RS08715

29. Nucleoside-Diphosphate Kinase (ATP:UDP), EC 2.7.4.6
   ATP + UDP ⇌ ADP + UTP  (cytosol)
   Genes: 1157005.3.922_16.peg

30. CTP Synthase (NH3), EC 6.3.4.2
   ATP + Ammonium + UTP → ADP + CTP + 2 H+ + phosphate  (cytosol)
   Genes: SWE_RS12010

31. UTPcytidine 5-phosphotransferase, EC 2.7.1.48
   Cytidine + UTP → CMP + H+ + UDP  (cytosol)
   Genes: SWE_RS09405

32. ribonucleoside-triphosphate reductase (UTP), EC 1.17.4.2
   Reduced thioredoxin + UTP → dUTP + H2O + Oxidized thioredoxin  (cytosol)
   Genes: SWE_RS14745

33. adenylate kinase (dUTP)
   AMP + dUTP ⇌ ADP + dUDP  (cytosol)
   Genes: 1157005.3.1720_17.peg

34. Nucleoside-Diphosphate Kinase (ATP:dUDP), EC 2.7.4.6
   ATP + dUDP ⇌ ADP + dUTP  (cytosol)
   Genes: SWE_RS08715

35. Uridine triphosphate:AMP phosphotransferase, EC 2.7.4.10
   AMP + UTP ⇌ ADP + UDP  (cytosol)
   Genes: 1157005.3.1720_17.peg

36. 5-Nucleotidase (AMP), EC 3.1.3.5
   AMP + H2O → Adenosine + phosphate  (cytosol)
   Genes: SWE_RS15345

37. Purine-Nucleoside Phosphorylase (Adenosine), EC 2.4.2.1
   Adenosine + phosphate ⇌ Adenine + alpha-D-Ribose 1-phosphate  (cytosol)
   Genes: SWE_RS12065 or SWE_RS15845

38. Purine-Nucleoside Phosphorylase (Xanthosine), EC 2.4.2.-, 2.4.2.1
   phosphate + xanthosine ⇌ alpha-D-Ribose 1-phosphate + Xanthine  (cytosol)
   Genes: SWE_RS15845 or SWE_RS12065

39. Ribonucleoside-Diphosphate Reductase (ADP), EC 1.17.4.1
   ADP + Reduced thioredoxin → dADP + H2O + Oxidized thioredoxin  (cytosol)
   Genes: SWE_RS05200 and SWE_RS05195 and SWE_RS05205

40. adenylate kinase (dATP)
   AMP + dATP ⇌ ADP + dADP  (cytosol)
   Genes: 1157005.3.1720_17.peg

41. guanylate kinase (GMPdATP), EC 2.7.4.8
   dATP + GMP ⇌ dADP + GDP  (cytosol)
   Genes: SWE_RS07440

42. Nucleoside-Diphosphate Kinase (ATP:dADP), EC 2.7.4.6
   ATP + dADP ⇌ ADP + dATP  (cytosol)
   Genes: SWE_RS08715

43. ATP:AMP Phosphotransferase Ec:2.7.4.11
   ATP + dAMP(2-) ⇌ ADP + dADP  (cytosol)
   Genes: SWE_RS12845

44. Ribonucleoside-Diphosphate Reductase (GDP), EC 1.17.4.1
   GDP + Reduced thioredoxin → dGDP + H2O + Oxidized thioredoxin  (cytosol)
   Genes: SWE_RS05205 and SWE_RS05195 and SWE_RS05200

45. adenylate kinase (dGTP)
   AMP + dGTP ⇌ ADP + dGDP  (cytosol)
   Genes: 1157005.3.1720_17.peg

46. Deoxyguanylate Kinase (dGMP:ATP), EC 2.7.4.12, 2.7.4.13, 2.7.4.8
   ATP + dGMP ⇌ ADP + dGDP  (cytosol)
   Genes: SWE_RS07440

47. Nucleoside-Diphosphate Kinase (ATP:dGDP), EC 2.7.4.6
   ATP + dGDP ⇌ ADP + dGTP  (cytosol)
   Genes: SWE_RS08715

48. Ribonucleoside-Diphosphate Reductase (UDP), EC 1.17.4.1
   Reduced thioredoxin + UDP → dUDP + H2O + Oxidized thioredoxin  (cytosol)
   Genes: SWE_RS05195 and SWE_RS05205 and SWE_RS05200

49. ribonucleoside-triphosphate reductase (ATP), EC 1.17.4.2
   ATP + Reduced thioredoxin → dATP + H2O + Oxidized thioredoxin  (cytosol)
   Genes: SWE_RS14745

50. ribonucleoside-triphosphate reductase (GTP), EC 1.17.4.2
   GTP + Reduced thioredoxin → dGTP + H2O + Oxidized thioredoxin  (cytosol)
   Genes: SWE_RS14745

51. Thymidine Kinase (ATP:Thymidine), EC 2.7.1.145, 2.7.1.21
   ATP + Thymidine → ADP + dTMP + H+  (cytosol)
   Genes: SWE_RS11970

52. uridylate kinase (UMP), EC 2.7.4.22
   ATP + UMP → ADP + UDP  (cytosol)

53. Adenylosuccinate Synthase, EC 6.3.4.4
   L-aspartate + GTP + IMP → N6-(1,2-Dicarboxyethyl)-AMP + GDP + 2 H+ + phosphate  (cytosol)
   Genes: 1157005.3.2214.peg

54. ITPcytidine 5-phosphotransferase, EC 2.7.4.14
   Cytidine + ITP(3-) → CMP + H+ + IDP(3-)  (cytosol)
   Genes: SWE_RS08755

55. Nucleoside-Diphosphate Kinase (ATP:IDP), EC 2.7.4.6
   ATP + IDP(3-) ⇌ ADP + ITP(3-)  (cytosol)
   Genes: SWE_RS08715

56. Deoxyadenosine Kinase, EC 2.7.1.145, 2.7.1.74, 2.7.1.76
   ATP + 2-deoxyadenosine → ADP + dAMP(2-) + H+  (cytosol)
   Genes: (SWE_RS04350 or SWE_RS04345) and (SWE_RS04345 or SWE_RS04350)

57. 5-Nucleotidase (dAMP), EC 3.1.3.5, 3.1.3.89
   dAMP(2-) + H2O → 2-deoxyadenosine + phosphate  (cytosol)
   Genes: SWE_RS15345

58. Guanylate Kinase (GMP:ATP), EC 2.7.4.8
   ATP + GMP ⇌ ADP + GDP  (cytosol)
   Genes: SWE_RS07440

59. GMP Reductase, EC 1.7.1.7
   GMP + 2 H+ + NADPH → IMP + NADP+ + Ammonium  (cytosol)
   Genes: 1157005.3.794.peg

60. IMP Dehydrogenase, EC 1.1.1.205
   H2O + IMP + NAD+ → H+ + NADH + Xanthosine 5-phosphate  (cytosol)
   Genes: 1157005.3.2579_21.peg

61. GMP Synthase, EC 6.3.5.2
   ATP + L-glutamine + H2O + Xanthosine 5-phosphate → AMP + L-glutamate + GMP + 2 H+ + Diphosphate  (cytosol)
   Genes: 1157005.3.2578_17.peg

62. 5-Nucleotidase (GMP), EC 3.1.3.5
   GMP + H2O → Guanosine + phosphate  (cytosol)
   Genes: SWE_RS15345

63. Guanosine ribohydrolase, EC 3.2.2.1
   Guanosine + H2O → Guanine + D-ribose  (cytosol)
   Genes: SWE_RS16370

64. 5-Nucleotidase (XMP), EC 3.1.3.5
   H2O + Xanthosine 5-phosphate → phosphate + xanthosine  (cytosol)
   Genes: SWE_RS15345

65. Xanthosine hydrolase, EC 3.2.2.8
   H2O + xanthosine → D-ribose + Xanthine  (cytosol)
   Genes: SWE_RS16370

66. 5-Nucleotidase (dGMP), EC 3.1.3.5, 3.1.3.89
   dGMP + H2O → Deoxyguanosine + phosphate  (cytosol)
   Genes: SWE_RS15345

67. ATP:Deoxyguanosine 5-Phosphotransferase, EC 2.7.1.113
   ATP + Deoxyguanosine → ADP + dGMP + H+  (cytosol)
   Genes: (SWE_RS04345 or SWE_RS04350) and (SWE_RS04345 or SWE_RS04350)

Genes: SWE_RS06530, SWE_RS15890, 1157005.3.1720_17.peg, SWE_RS12845, SWE_RS06435, SWE_RS08865, 1157005.3.2214.peg, SWE_RS12010, SWE_RS09405, SWE_RS08755, SWE_RS04350, SWE_RS04345, SWE_RS07440, SWE_RS17420, SWE_RS11970, SWE_RS12065, SWE_RS15845, SWE_RS12055, 1157005.3.794.peg, 1157005.3.2578_17.peg, SWE_RS16370, 1157005.3.2579_21.peg, SWE_RS08715, 1157005.3.922_16.peg, SWE_RS15345, SWE_RS05200, SWE_RS05195, SWE_RS05205, SWE_RS14745, 1157005.3.881_20.peg

Subsystem: Nucleotide interconversion